# Cardiolipin Biosynthesis CL(16:0/18:0/18:1(9Z)/20:0) (SMP0080961, PW081977)

Organism: Arabidopsis thaliana
Category: Metabolite Pathway / Metabolic

## Description
Cardiolipin (CL) is an important component of the inner mitochondrial membrane, and it is essential for the optimal function of numerous enzymes that are involved in mitochondrial energy metabolism (Wikipedia). Cardiolipin biosynthesis occurs mainly in the mitochondria. All membrane-localized enzymes are coloured dark green in the image. First, dihydroxyacetone phosphate (or glycerone phosphate) from glycolysis is used by the chloroplastic enzyme glycerol-3-phosphate dehydrogenase [NAD(+)] to synthesize sn-glycerol 3-phosphate. Second, the mitochondrial enzyme glycerol-3-phosphate acyltransferase esterifies an acyl-group to the sn-1 position of sn-glycerol 3-phosphate to form 1-acyl-sn-glycerol 3-phosphate (lysophosphatidic acid or LPA). Third, the enzyme 1-acyl-sn-glycerol-3-phosphate acyltransferase converts LPA into phosphatidic acid (PA or 1,2-diacyl-sn-glycerol 3-phosphate) by esterifying an acyl-group to the sn-2 position of the glycerol backbone. PA is then transferred to the inner mitochondrial membrane to continue cardiolipin synthesis. Fourth, magnesium-dependent phosphatidate cytidylyltransferase catalyzes the conversion of PA into CDP-diacylglycerol. Fifth, CDP-diacylglycerol--glycerol-3-phosphate 3-phosphatidyltransferase synthesizes phosphatidylglycerophosphate (PGP). Sixth, phosphatidylglycerophosphatase and protein-tyrosine phosphatase dephosphorylates PGP to form phosphatidylglycerol (PG). Last, cardiolipin synthase catalyzes the synthesis of cardiolipin by transferring a phosphatidyl group from a second CDP-diacylglycerol to PG. It requires a divalent metal cation cofactor.

## Proteins
Cardiolipin synthase (CMP-forming), mitochondrial (CLS, Q93YW7); Phosphatidate cytidylyltransferase 1 (CDS1, O04928); 1-acyl-sn-glycerol-3-phosphate acyltransferase 3 (LPAT3, Q9SYC8); Putative dual specificity protein phosphatase DSP8 (AT2G35680, Q9ZQP1); glycerol-3-phosphate acyltransferase 1 (GPAT1, Q9SHJ5); CDP-diacylglycerol--glycerol-3-phosphate 3-phosphatidyltransferase 1, chloroplastic (PGP1, O80952); Glycerol-3-phosphate dehydrogenase [NAD(+)] 1, chloroplastic (DHAPRD, Q9SCX9)

## Metabolites
CDP-DG(16:0/18:0); CDP-DG(18:1(9Z)/20:0); CL(16:0/18:0/18:1(9Z)/20:0); Coenzyme A; Cytidine monophosphate; Cytidine triphosphate; Dihydroxyacetone phosphate; Glycerol 3-phosphate; Hydrogen Ion; LPA(16:0/0:0); NAD; NADH; PA(16:0/18:0); PG(16:0/18:0); PGP(16:0/18:0); Palmityl-CoA; Phosphate; Pyrophosphate; Stearoyl-CoA; Water

## Reactions
1. NADH + Dihydroxyacetone phosphate + Hydrogen Ion => NAD + Glycerol 3-phosphate; catalysed by Glycerol-3-phosphate dehydrogenase [NAD(+)], chloroplastic (DHAPRD)
2. Palmityl-CoA + Glycerol 3-phosphate => Coenzyme A + LPA(16:0/0:0); catalysed by glycerol-3-phosphate acyltransferase 1 (GPAT1)
3. Stearoyl-CoA + LPA(16:0/0:0) => Coenzyme A + PA(16:0/18:0); catalysed by 1-acyl-sn-glycerol-3-phosphate acyltransferase 3 (LPAT3)
4. Transport: PA(16:0/18:0) [Mitochondrial Outer Membrane] => PA(16:0/18:0) [Mitochondrial Inner Membrane]
5. Cytidine triphosphate + PA(16:0/18:0) => CDP-DG(16:0/18:0) + Pyrophosphate; catalysed by Phosphatidate cytidylyltransferase 1 (CDS1); EC 2.7.7.41
6. CDP-DG(16:0/18:0) + Glycerol 3-phosphate => Cytidine monophosphate + PGP(16:0/18:0); catalysed by CDP-diacylglycerol--glycerol-3-phosphate 3-phosphatidyltransferase 1, chloroplastic (PGP1); EC 2.7.8.5
7. Water + PGP(16:0/18:0) => PG(16:0/18:0) + Phosphate; catalysed by Putative dual specificity protein phosphatase DSP8 (AT2G35680)
8. CDP-DG(18:1(9Z)/20:0) + PG(16:0/18:0) => Cytidine monophosphate + CL(16:0/18:0/18:1(9Z)/20:0); catalysed by Cardiolipin synthase (CMP-forming), mitochondrial (CLS)

## Linked pathways
Glycolysis via Dihydroxyacetone phosphate

## References
PMID 22409430, PMID 22303259, PMID 9628582, PMID 27862469, PMID 14593172, PMID 12897259, PMID 11130712, PMID 14993207, PMID 9085581, PMID 12068104, PMID 10617197